Various types of N-glycan biosynthesis in Yarrowia lipolytica
Subsystem of v4.1.2 (JBiaggi/GECKO), a genome-scale metabolic model of Yarrowia lipolytica. It holds 5 reactions and 5 genes.

1. alpha 1,2-mannosyltransferase, EC 2.4.1.-
   1.81845 prot_Q6CHQ0 [cytoplasm] + beta-D-mannosyldiacetylchitobiosyldiphosphodolichol [Golgi] + GDP-alpha-D-mannose [Golgi] => alpha-D-mannosyl-beta-D-mannosyldiacetylchitobiosyldiphosphodolichol [Golgi] + GDP [Golgi] + H+ [Golgi]
   Genes: YALI0A06589g
   Evidence: PMID 14752117, 21623372, 8631921, 9020857
   KEGG R05002

2. alpha 1,2-mannosyltransferase, EC 2.4.1.-
   0.174016 prot_Q6CG17 [cytoplasm] + beta-D-mannosyldiacetylchitobiosyldiphosphodolichol [Golgi] + GDP-alpha-D-mannose [Golgi] => alpha-D-mannosyl-beta-D-mannosyldiacetylchitobiosyldiphosphodolichol [Golgi] + GDP [Golgi] + H+ [Golgi]
   Genes: YALI0B01672g
   Evidence: PMID 14752117, 21623372, 8631921, 9020857
   KEGG R05002

3. alpha 1,2-mannosyltransferase, EC 2.4.1.-
   12.4342 prot_Q6C7C7 [cytoplasm] + beta-D-mannosyldiacetylchitobiosyldiphosphodolichol [Golgi] + GDP-alpha-D-mannose [Golgi] => alpha-D-mannosyl-beta-D-mannosyldiacetylchitobiosyldiphosphodolichol [Golgi] + GDP [Golgi] + H+ [Golgi]
   Genes: YALI0E01892g
   Evidence: PMID 14752117, 21623372, 8631921, 9020857
   KEGG R05002

4. alpha 1,2-mannosyltransferase, EC 2.4.1.-
   5.74658 prot_Q6C0C8 [cytoplasm] + beta-D-mannosyldiacetylchitobiosyldiphosphodolichol [Golgi] + GDP-alpha-D-mannose [Golgi] => alpha-D-mannosyl-beta-D-mannosyldiacetylchitobiosyldiphosphodolichol [Golgi] + GDP [Golgi] + H+ [Golgi]
   Genes: YALI0F25817g
   Evidence: PMID 14752117, 21623372, 8631921, 9020857
   KEGG R05002

5. beta-1,4 mannosyltransferase, EC 2.4.1.142
   5.82277 prot_Q6C3K2 + GDP-alpha-D-mannose + N,N'-diacetylchitobiosyldiphosphodolichol => beta-D-mannosyldiacetylchitobiosyldiphosphodolichol + GDP  (cytoplasm)
   Genes: YALI0E34133g
   Evidence: PMID 6368538
   KEGG R04502
   Note: Reaction included due to orthology with S. cerevisiae gene, added by getModelFromHomology